One subsystem of ER (cumbof/muODE), a genome-scale metabolic model of an organism or community that the file does not name: 7 reactions and 3 genes.

1. 7,8-dihydropteroate:L-glutamate ligase (ADP-forming), EC 6.3.2.12
   ATP + L-Glutamate + Dihydropteroate -> Phosphate + H+ + ADP + Dihydrofolate  (cytosol)
   Genes: CP001107_1_2108
   MetaNetX MNXR97403

2. Tetrahydrofolate:L-glutamate gamma-ligase (ADP-forming), EC 6.3.2.17
   ATP + L-Glutamate + Tetrahydrofolate -> Phosphate + H+ + ADP + THF-L-glutamate  (cytosol)
   Genes: CP001107_1_2108

3. Formate:tetrahydrofolate ligase (ADP-forming), EC 6.3.4.3
   ATP + Formate + Tetrahydrofolate -> Phosphate + ADP + 10-Formyltetrahydrofolate  (cytosol)
   Genes: CP001107_1_1731
   KEGG R00943; MetaNetX MNXR99672

4. 10-Formyltetrahydrofolate:L-glutamate ligase (ADP-forming), EC 6.3.2.12
   ATP + L-Glutamate + 10-Formyltetrahydrofolate -> Phosphate + H+ + ADP + 10-Formyl-THF-L-glutamate  (cytosol)
   Genes: CP001107_1_2108
   MetaNetX MNXR107108

5. 10-Formyltetrahydrofolyl L-glutamate:L-glutamate gamma-ligase (ADP-forming), EC 6.3.2.17
   ATP + L-Glutamate + 10-Formyl-THF-L-glutamate -> Phosphate + H+ + ADP + 10-Formyl-THF-polyglutamate  (cytosol)
   Genes: CP001107_1_2108

6. 5,10-Methylenetetrahydrofolate:glycine hydroxymethyltransferase, EC 2.1.2.1
   H2O + Glycine + 5-10-Methylenetetrahydrofolate <-> L-Serine + Tetrahydrofolate  (cytosol)
   Genes: CP001107_1_972
   KEGG R00945; MetaNetX MNXR100142

7. 5,10-methylenetetrahydromethanopterin:glycine hydroxymethyltransferase, EC 2.1.2.1
   L-Serine + H4MPT -> H2O + Glycine + 5,10-Methylenetetrahydromethanopterin  (cytosol)
   Genes: CP001107_1_972 Closed in the default model.

Subsystem: folate polyglutamylation